One subsystem of 384a_03182016 (cdanielmachado/kefir_paper), a genome-scale metabolic model of an organism or community that the file does not name: 11 reactions and 6 genes.
The model file names no subsystems; reactions are grouped by the subsystem or pathway that their identifiers have in BiGG, VMH, KEGG or MetaCyc, so a group may be only a fragment of its pathway.

1. Cobalt transport in via permease (no H+)
   Co2+ [periplasm] -> Co2+ [cytosol]

2. Ferroxidase, EC 1.16.3.1
   4 Fe2+ + 4 H+ + O2 -> 4 Iron (Fe3+) + 2 H2O  (periplasm)

3. Iron (III) transport via ABC system (periplasm to cytoplasm), EC 3.6.3.30
   ATP [cytosol] + Iron (Fe3+) [periplasm] + H2O [cytosol] -> ADP [cytosol] + Iron (Fe3+) [cytosol] + H+ [cytosol] + Phosphate [cytosol]
   Genes: PROKKA_00464

4. Hydrogen sulfide oxidation
   Hydrogen sulfide + 2 O2 -> 2 H+ + Sulfate  (cytosol)
   Genes: none (spontaneous)

5. Potassium transport in via proton symport (periplasm)
   H+ [periplasm] + Potassium [periplasm] -> H+ [cytosol] + Potassium [cytosol]
   Genes: PROKKA_00774

6. Magnesium (Mg+2) ABC transporter (ubtake, periplasm), EC 3.6.3.2
   ATP [cytosol] + H2O [cytosol] + Magnesium [periplasm] -> ADP [cytosol] + H+ [cytosol] + Magnesium [cytosol] + Phosphate [cytosol]
   Genes: PROKKA_01829

7. Ammonia reversible transport (periplasm)
   Ammonium [periplasm] <-> Ammonium [cytosol]
   Genes: none (spontaneous)

8. O2 transport via diffusion (periplasm)
   O2 [periplasm] <-> O2 [cytosol]
   Genes: none (spontaneous)

9. Staphyloferrin A synthase
   2 ATP + 2 Citrate + 3 H+ + Ornithine -> 2 AMP + 2 Diphosphate + Staphyloferrin A  (cytosol)

10. Thiosulfate transport via ABC system (periplasm), EC 3.6.3.25
   ATP [cytosol] + H2O [cytosol] + Thiosulfate [periplasm] -> ADP [cytosol] + H+ [cytosol] + Phosphate [cytosol] + Thiosulfate [cytosol]
   Genes: PROKKA_01234 or PROKKA_01479

11. Zinc (Zn+2) transport via ABC system (periplasm), EC 3.6.3.5
   ATP [cytosol] + H2O [cytosol] + Zinc [periplasm] -> ADP [cytosol] + H+ [cytosol] + Phosphate [cytosol] + Zinc [cytosol]
   Genes: PROKKA_00749

Subsystem: Inorganic Ion Transport and Metabolism